LPL_RA8 (Devlin-Moyer/macaw): dTDP-D-forosamine biosynthesis
Organism: Lactiplantibacillus plantarum WCFS1
3 reactions and 4 genes.

1. dTDP-3,4-diketo-2,6-dideoxy-D-glucose 3-ketoreductase;dTDP-2,6-dideoxy-D-glycero-hex-2-enos-4-ulose 3-ketoreductase;dTDP-3,4-didehydro-2,6-dideoxy-alpha-D-glucose reductase (RXN-16262), EC 1.1.1.384
   dTDP-3,4-didehydro-2,6-dideoxy-alpha-D-glucose + NADPH + H+ => dTDP-4-dehydro-2,6-dideoxy-alpha-D-threo-hexopyranose + NADP+  (system)
   Genes: lp_1136 or lp_2604
   Evidence: PMID 11932454

2. glucose-1-phosphate thymidylyltransferase;dTDP-glucose pyrophosphorylase (DTDPGLUCOSEPP-RXN), EC 2.7.7.24
   alpha-D-glucopyranose 1-phosphate + H+ + dTTP <=> dTDP-alpha-D-glucose + diphosphate  (system)
   Genes: lp_1186

3. dTDP-glucose 4,6-dehydratase;dTDP-glucose-4,6-dehydratase;dTDP-D-glucose 4,6-dehydratase (DTDPGLUCDEHYDRAT-RXN), EC 4.2.1.46
   dTDP-alpha-D-glucose => dTDP-4-dehydro-6-deoxy-alpha-D-glucopyranose + H2O  (system)
   Genes: lp_1189